Alcanivorax-pacificus (paromita98/RECONSTRUCTION-OF-GENOME-SCALE-METABOLIC-MODEL): 2,3-dihydroxybenzoate degradation
Organism: Isoalcanivorax pacificus
6 reactions and 4 genes.

- O2 + 2,3-Dihydroxybenzoate → H+ + 3-Carboxy-2-hydroxymuconate semialdehyde in the cytosol. 2,3-Dihydroxybenzoate:oxygen 3,4-oxidoreductase (decyclizing) (EC 1.13.11.14), no gene assigned.
- H+ + 4-Oxalocrotonate → CO2 + Oxopent-4-enoate in the cytosol. 4-Oxalocrotonate carboxy-lyase (EC 4.1.1.77), encoded by NZ_CP004387_1_1560588_1561370.
- H2O + NAD + 2-Hydroxymuconic semialdehyde ⇌ 2 H+ + NADH + 2-Hydroxymuconate in the cytosol. 2-Hydroxymuconate semialdehyde:NAD+ 6-oxidoreductase (EC 1.2.1.85), encoded by NZ_CP004387_1_1556280_1557737 or NZ_CP004387_1_1605592_1607118 or NZ_CP004387_1_773321_771885.
- 2-Hydroxymuconate → (2Z)-5-oxohex-2-enedioate in the cytosol. 4-oxalocrotonate tautomerase (EC 5.3.2.6), no gene assigned.
- H+ + (2Z)-5-oxohex-2-enedioate → CO2 + 2-keto-4-pentenoate in the cytosol. 4-oxalocrotonate carboxy-lyase (EC 4.1.1.77), encoded by NZ_CP004387_1_1560588_1561370.
- H+ + 2-Oxo-5-methyl-cis-muconate → CO2 + 2-Hydroxy-cis-hex-2,4-dienoate in the cytosol. 2-Oxo-5-methyl-cis-muconate carboxy-lyase (EC 4.1.1.77), encoded by NZ_CP004387_1_1560588_1561370.